Pathway: Biosynthesis of cofactors - Paenibacillus sp. S02
KEGG pathway pasz01240
Organism: Paenibacillus sp. S02 (Prokaryotes > Bacteria > Bacilli > Paenibacillus)
Projected from a reference pathway through KEGG orthologs, so not all of it need apply to this organism.
Only part of this genome's gene assignments is listed here.
Class: Pathway map

## Heme biosynthesis, plants and bacteria, glutamate => heme (module M00121, complete in this genome)
1) L-Glutamate => L-Glutamyl-tRNA(Glu). tRNA(Glu) + L-Glutamate + ATP <=> L-Glutamyl-tRNA(Glu) + Diphosphate + AMP (R05578, EC 6.1.1.17, 6.1.1.24). Catalysed by glutamyl-tRNA synthetase: gltX1 (KAI36_02157); nondiscriminating glutamyl-tRNA synthetase: gltX (KAI36_04775).
2) L-Glutamyl-tRNA(Glu) => (S)-4-Amino-5-oxopentanoate. L-Glutamyl-tRNA(Glu) + NADPH + H+ <=> (S)-4-Amino-5-oxopentanoate + tRNA(Glu) + NADP+ (R04109, EC 1.2.1.70). Catalysed by glutamyl-tRNA reductase: hemA (KAI36_04111).
3) (S)-4-Amino-5-oxopentanoate => 5-Aminolevulinate. Reaction R02272.
4) 5-Aminolevulinate => Porphobilinogen. 2 5-Aminolevulinate <=> Porphobilinogen + 2 H2O (R00036, EC 4.2.1.24). Catalysed by porphobilinogen synthase: hemB (KAI36_04106).
5) Porphobilinogen => Hydroxymethylbilane. 4 Porphobilinogen + H2O <=> Hydroxymethylbilane + 4 Ammonia (R00084, EC 2.5.1.61). Catalysed by hydroxymethylbilane synthase: hemC (KAI36_04108).
6) Hydroxymethylbilane => Uroporphyrinogen III. Hydroxymethylbilane <=> Uroporphyrinogen III + H2O (R03165, EC 4.2.1.75). Catalysed by uroporphyrinogen III methyltransferase / synthase: cysG (KAI36_04107).
7) Uroporphyrinogen III => Coproporphyrinogen III. Uroporphyrinogen III <=> Coproporphyrinogen III + 4 CO2 (R03197, EC 4.1.1.37). Catalysed by uroporphyrinogen decarboxylase: hemE (KAI36_01807).
8) Coproporphyrinogen III => Protoporphyrinogen IX. Reaction R03220 or R06895.
9) Protoporphyrinogen IX => Protoporphyrin. Protoporphyrinogen IX + 3 Oxygen <=> Protoporphyrin + 3 Hydrogen peroxide (R03222, EC 1.3.3.4). Catalysed by protoporphyrinogen/coproporphyrinogen III oxidase: hemY_1 (KAI36_01809), hemY_2 (KAI36_03814).
10) Protoporphyrin => Heme. Protoporphyrin + Fe2+ <=> Heme + 2 H+ (R00310, EC 4.98.1.1). Catalysed by protoporphyrin/coproporphyrin ferrochelatase: hemH (KAI36_01808).

## Pyrimidine ribonucleotide biosynthesis, UMP => UDP/UTP,CDP/CTP (module M00052, complete in this genome)
1) UMP <=> UDP. ATP + UMP <=> ADP + UDP (R00158, EC 2.7.4.22). Catalysed by uridylate kinase: pyrH (KAI36_02061).
2) UDP <=> UTP. ATP + UDP <=> ADP + UTP (R00156, EC 2.7.4.6). Catalysed by nucleoside-diphosphate kinase: ndk (KAI36_03096).
3) UTP => CTP. ATP + UTP + Ammonia <=> ADP + Orthophosphate + CTP (R00571, EC 6.3.4.2). Catalysed by CTP synthase: pyrG (KAI36_00139). Alternatively: ATP + UTP + L-Glutamine + H2O <=> ADP + Orthophosphate + CTP + L-Glutamate (R00573, EC 6.3.4.2). Catalysed by CTP synthase: pyrG.
4) CTP <=> CDP. ATP + CDP <=> ADP + CTP (R00570, EC 2.7.4.6). Catalysed by nucleoside-diphosphate kinase: ndk.

## C1-unit interconversion, prokaryotes (module M00140, complete in this genome)
1) Tetrahydrofolate => 5,10-Methylenetetrahydrofolate. 5,10-Methylenetetrahydrofolate + Glycine + H2O <=> Tetrahydrofolate + L-Serine (R00945, EC 2.1.2.1). Catalysed by glycine hydroxymethyltransferase: glyA (KAI36_04932).
2) 5,10-Methylenetetrahydrofolate <=> 5,10-Methenyltetrahydrofolate. 5,10-Methylenetetrahydrofolate + NADP+ <=> 5,10-Methenyltetrahydrofolate + NADPH (R01220, EC 1.5.1.5). Catalysed by methylenetetrahydrofolate dehydrogenase (NADP+) / methenyltetrahydrofolate cyclohydrolase: folD_1 (KAI36_00898), folD_2 (KAI36_03194).
3) 5,10-Methenyltetrahydrofolate <=> 10-Formyltetrahydrofolate. 5,10-Methenyltetrahydrofolate + H2O <=> 10-Formyltetrahydrofolate + H+ (R01655, EC 3.5.4.9). Catalysed by methylenetetrahydrofolate dehydrogenase (NADP+) / methenyltetrahydrofolate cyclohydrolase: folD_1, folD_2; methenyltetrahydrofolate cyclohydrolase: fchA (KAI36_00897).
4) 10-Formyltetrahydrofolate => Tetrahydrofolate. Tetrahydrofolate + Formate + ATP <=> ADP + Orthophosphate + 10-Formyltetrahydrofolate (R00943, EC 6.3.4.3). Catalysed by formate--tetrahydrofolate ligase: fhs (KAI36_01306).

## Lipoic acid biosynthesis, plants and bacteria, octanoyl-ACP => dihydrolipoyl-E2/H (module M00881, complete in this genome)
1) Octanoyl-[acp] => [Lipoyl-carrier protein E2]-N6-octanoyl-L-lysine. Octanoyl-[acp] + Lipoyl-carrier protein E2 <=> [Lipoyl-carrier protein E2]-N6-octanoyl-L-lysine + Acyl-carrier protein (R12427, EC 2.3.1.181). Catalysed by lipoyl(octanoyl) transferase: lipB (KAI36_03170).
2) [Lipoyl-carrier protein E2]-N6-octanoyl-L-lysine => Enzyme N6-(dihydrolipoyl)lysine. [Lipoyl-carrier protein E2]-N6-octanoyl-L-lysine + [Fe-S] cluster scaffold protein carrying a [4Fe-4S]2+ cluster + 2 S-Adenosyl-L-methionine + 2 Reduced [2Fe-2S] ferredoxin + 8 H+ <=> Enzyme N6-(dihydrolipoyl)lysine + [Fe-S] cluster scaffold protein + 2 Hydrogen sulfide + 4 Fe2+ + 2 L-Methionine + 2 5'-Deoxyadenosine + 2 Oxidized [2Fe-2S] ferredoxin (R12423, EC 2.8.1.8). Catalysed by lipoyl synthase: lipA (KAI36_04378).
3) From the substrate of step 1: Octanoyl-[acp] => [Glycine cleavage system H]-N6-octanoyl-L-lysine. Octanoyl-[acp] + Glycine cleavage system H <=> [Glycine cleavage system H]-N6-octanoyl-L-lysine + Acyl-carrier protein (R12428, EC 2.3.1.181). Catalysed by lipoyl(octanoyl) transferase: lipB.
4) [Glycine cleavage system H]-N6-octanoyl-L-lysine => Dihydrolipoylprotein. [Glycine cleavage system H]-N6-octanoyl-L-lysine + [Fe-S] cluster scaffold protein carrying a [4Fe-4S]2+ cluster + 2 S-Adenosyl-L-methionine + 2 Reduced [2Fe-2S] ferredoxin + 8 H+ <=> Dihydrolipoylprotein + [Fe-S] cluster scaffold protein + 2 Hydrogen sulfide + 4 Fe2+ + 2 L-Methionine + 2 5'-Deoxyadenosine + 2 Oxidized [2Fe-2S] ferredoxin (R12424, EC 2.8.1.8). Catalysed by lipoyl synthase: lipA.

## Adenine ribonucleotide biosynthesis, IMP => ADP,ATP (module M00049, complete in this genome)
1) IMP => N6-(1,2-Dicarboxyethyl)-AMP. GTP + IMP + L-Aspartate <=> GDP + Orthophosphate + N6-(1,2-Dicarboxyethyl)-AMP (R01135, EC 6.3.4.4). Catalysed by adenylosuccinate synthase: purA (KAI36_05403).
2) N6-(1,2-Dicarboxyethyl)-AMP => AMP. N6-(1,2-Dicarboxyethyl)-AMP <=> Fumarate + AMP (R01083, EC 4.3.2.2). Catalysed by adenylosuccinate lyase: purB (KAI36_00798).
3) AMP => ADP. Reaction R00127 or R00333.
4) ADP => ATP. ATP + NDP <=> ADP + Nucleoside triphosphate (R00331, EC 2.7.4.6). Catalysed by nucleoside-diphosphate kinase: ndk.

## Cobalamin biosynthesis, anaerobic, uroporphyrinogen III => sirohydrochlorin => cobyrinate a,c-diamide (module M00924, partly present)
1) Uroporphyrinogen III => Precorrin 2. 2 S-Adenosyl-L-methionine + Uroporphyrinogen III <=> 2 S-Adenosyl-L-homocysteine + Precorrin 2 (R03194, EC 2.1.1.107). Catalysed by uroporphyrinogen III methyltransferase / synthase: cysG.
2) Precorrin 2 => Sirohydrochlorin. Precorrin 2 + NAD+ <=> Sirohydrochlorin + NADH + H+ (R03947, EC 1.3.1.76). Catalysed by precorrin-2 dehydrogenase: sirC (KAI36_04109).
3) Sirohydrochlorin => Cobalt-sirohydrochlorin. Reaction R05807.
4) Cobalt-sirohydrochlorin => Cobalt-factor III. Cobalt-sirohydrochlorin + S-Adenosyl-L-methionine <=> Cobalt-factor III + S-Adenosyl-L-homocysteine (R05808, EC 2.1.1.151). Catalysed by precorrin-2/cobalt-factor-2 C20-methyltransferase: cbiL (KAI36_05008).
5) Cobalt-factor III => Cobalt-precorrin 4. Reaction R11580.
6) Cobalt-precorrin 4 => Cobalt-precorrin 5A. Cobalt-precorrin 4 + S-Adenosyl-L-methionine <=> Cobalt-precorrin 5A + S-Adenosyl-L-homocysteine (R05810, EC 2.1.1.271). Catalysed by precorrin-4/cobalt-precorrin-4 C11-methyltransferase: cbiF (KAI36_05007).
7) Cobalt-precorrin 5A => Cobalt-precorrin 5B. Cobalt-precorrin 5A + H2O <=> Cobalt-precorrin 5B + Acetaldehyde (R07772, EC 3.7.1.12). Catalysed by cobalt-precorrin 5A hydrolase: cbiG (KAI36_05006).
8) Cobalt-precorrin 5B => Cobalt-precorrin 6. Cobalt-precorrin 5B + S-Adenosyl-L-methionine <=> Cobalt-precorrin 6 + S-Adenosyl-L-homocysteine (R07773, EC 2.1.1.195). Catalysed by cobalt-precorrin-5B (C1)-methyltransferase: cbiD (KAI36_05010).
9) Cobalt-precorrin 6 => Cobalt-dihydro-precorrin 6. Cobalt-precorrin 6 + NADH + H+ <=> Cobalt-dihydro-precorrin 6 + NAD+ (R05812, EC 1.3.1.106). Catalysed by precorrin-6A/cobalt-precorrin-6A reductase: cbiJ (KAI36_05012).
10) Cobalt-dihydro-precorrin 6 => Cobalt-precorrin 7. Cobalt-dihydro-precorrin 6 + S-Adenosyl-L-methionine <=> Cobalt-precorrin 7 + S-Adenosyl-L-homocysteine + CO2 (R07774, EC 2.1.1.196). Catalysed by precorrin-6B C5,15-methyltransferase / cobalt-precorrin-6B C5,C15-methyltransferase: cbiET (KAI36_05009).
11) Cobalt-precorrin 7 => Cobalt-precorrin 8. Cobalt-precorrin 7 + S-Adenosyl-L-methionine <=> Cobalt-precorrin 8 + S-Adenosyl-L-homocysteine (R07775, EC 2.1.1.289). Catalysed by precorrin-6B C5,15-methyltransferase / cobalt-precorrin-6B C5,C15-methyltransferase: cbiET.
12) Cobalt-precorrin 8 <=> Cobyrinate (R05814, EC 5.4.99.60). Catalysed by precorrin-8X/cobalt-precorrin-8 methylmutase: cbiC (KAI36_05011).
13) Cobyrinate => Cob(II)yrinate a,c diamide. Cobyrinate + 2 L-Glutamine + 2 ATP + 2 H2O <=> Cob(II)yrinate a,c diamide + 2 L-Glutamate + 2 ADP + 2 Orthophosphate (R05815, EC 6.3.5.11). Catalysed by cobyrinic acid a,c-diamide synthase: cbiA (KAI36_05005).

## De novo pyrimidine biosynthesis, glutamine (+ PRPP) => UMP (module M00051, partly present)
1) L-Glutamine => Carbamoyl phosphate. 2 ATP + L-Glutamine + HCO3- + H2O <=> 2 ADP + Orthophosphate + L-Glutamate + Carbamoyl phosphate (R00575, EC 6.3.5.5). Catalysed by carbamoyl-phosphate synthase large subunit: carB (KAI36_03511); carbamoyl-phosphate synthase small subunit: carA_2 (KAI36_03512).
2) Carbamoyl phosphate => N-Carbamoyl-L-aspartate. Carbamoyl phosphate + L-Aspartate <=> Orthophosphate + N-Carbamoyl-L-aspartate (R01397, EC 2.1.3.2). Catalysed by aspartate carbamoyltransferase catalytic subunit: pyrB (KAI36_03514).
3) N-Carbamoyl-L-aspartate => (S)-Dihydroorotate. (S)-Dihydroorotate + H2O <=> N-Carbamoyl-L-aspartate (R01993, EC 3.5.2.3). Catalysed by dihydroorotase: pyrC (KAI36_03513).
4) (S)-Dihydroorotate => Orotate. (S)-Dihydroorotate + Quinone <=> Orotate + Hydroquinone (R01868, EC 1.3.5.2). Catalysed by dihydroorotate dehydrogenase: pyrD_1 (KAI36_01850). Alternatively: (S)-Dihydroorotate + NAD+ <=> Orotate + H+ + NADH (R01869, EC 1.3.1.14). Catalysed by dihydroorotate dehydrogenase electron transfer subunit: pyrK (KAI36_05259); dihydroorotate dehydrogenase (NAD+) catalytic subunit: pyrD_2 (KAI36_05258).
5) Orotate + 5-Phospho-alpha-D-ribose 1-diphosphate => Orotidine 5'-phosphate. Orotidine 5'-phosphate + Diphosphate <=> Orotate + 5-Phospho-alpha-D-ribose 1-diphosphate (R01870, EC 2.4.2.10). Catalysed by orotate phosphoribosyltransferase: pyrE (KAI36_03509).
6) Orotidine 5'-phosphate => UMP. Orotidine 5'-phosphate <=> UMP + CO2 (R00965, EC 4.1.1.23). Catalysed by orotidine-5'-phosphate decarboxylase: pyrF (KAI36_03510).

## Cobalamin biosynthesis, cobyrinate a,c-diamide => cobalamin (module M00122, partly present)
1) Cob(II)yrinate a,c diamide => Adenosyl cobyrinate a,c diamide. 2 ATP + 2 Cob(II)yrinate a,c diamide + [Reduced NADPH---hemoprotein reductase] <=> 2 Triphosphate + 2 Adenosyl cobyrinate a,c diamide + [Oxidized NADPH---hemoprotein reductase] (R12184, EC 2.5.1.17). Catalysed by cob(I)alamin adenosyltransferase: yvqK (KAI36_01502).
2) Adenosyl cobyrinate a,c diamide => Adenosyl cobyrinate hexaamide. Adenosyl cobyrinate a,c diamide + 4 L-Glutamine + 4 ATP + 4 H2O <=> Adenosyl cobyrinate hexaamide + 4 L-Glutamate + 4 Orthophosphate + 4 ADP (R05225, EC 6.3.5.10). Catalysed by adenosylcobyric acid synthase: cobQ (KAI36_01389).
3) Adenosyl cobyrinate hexaamide => Adenosyl cobinamide. Reaction R07302.
4) Adenosyl cobinamide => Adenosyl cobinamide phosphate. Adenosyl cobinamide + ATP <=> Adenosyl cobinamide phosphate + ADP (R05221, EC 2.7.1.156). Catalysed by adenosylcobinamide kinase / adenosylcobinamide-phosphate guanylyltransferase: cobP (KAI36_01387). Alternatively: Adenosyl cobinamide + GTP <=> Adenosyl cobinamide phosphate + GDP (R06558, EC 2.7.1.156). Catalysed by adenosylcobinamide kinase / adenosylcobinamide-phosphate guanylyltransferase: cobP.
5) Adenosyl cobinamide phosphate => Adenosine-GDP-cobinamide. Adenosyl cobinamide phosphate + GTP <=> Adenosine-GDP-cobinamide + Diphosphate (R05222, EC 2.7.7.62). Catalysed by adenosylcobinamide kinase / adenosylcobinamide-phosphate guanylyltransferase: cobP.
6) New starting compound: Dimethylbenzimidazole => N1-(5-Phospho-alpha-D-ribosyl)-5,6-dimethylbenzimidazole. Nicotinate D-ribonucleotide + Dimethylbenzimidazole <=> Nicotinate + N1-(5-Phospho-alpha-D-ribosyl)-5,6-dimethylbenzimidazole + H+ (R04148, EC 2.4.2.21). Catalysed by nicotinate-nucleotide--dimethylbenzimidazole phosphoribosyltransferase: cobT (KAI36_01386).
7) N1-(5-Phospho-alpha-D-ribosyl)-5,6-dimethylbenzimidazole => alpha-Ribazole. Reaction R04594.
8) Adenosine-GDP-cobinamide + alpha-Ribazole => Cobamide coenzyme. Cobamide coenzyme + GMP <=> Adenosine-GDP-cobinamide + alpha-Ribazole (R05223, EC 2.7.8.26). Catalysed by adenosylcobinamide-GDP ribazoletransferase: cobS (KAI36_01388).

## Heme biosynthesis, bacteria, glutamyl-tRNA => coproporphyrin III => heme (module M00926, partly present)
1) L-Glutamyl-tRNA(Glu) => (S)-4-Amino-5-oxopentanoate. Reaction R04109 (hemA), as in step 2 of module M00121.
2) (S)-4-Amino-5-oxopentanoate => 5-Aminolevulinate. Reaction R02272.
3) 5-Aminolevulinate => Porphobilinogen. Reaction R00036 (hemB), as in step 4 of module M00121.
4) Porphobilinogen => Hydroxymethylbilane. Reaction R00084 (hemC), as in step 5 of module M00121.
5) Hydroxymethylbilane => Uroporphyrinogen III. Reaction R03165 (cysG), as in step 6 of module M00121.
6) Uroporphyrinogen III => Coproporphyrinogen III. Reaction R03197 (hemE), as in step 7 of module M00121.
7) Coproporphyrinogen III => Coproporphyrin III. Coproporphyrinogen III + 3 Oxygen <=> Coproporphyrin III + 3 Hydrogen peroxide (R04178, EC 1.3.3.15). Catalysed by protoporphyrinogen/coproporphyrinogen III oxidase: hemY_1, hemY_2.
8) Coproporphyrin III => Fe-coproporphyrin III. Fe-coproporphyrin III + 2 H+ <=> Coproporphyrin III + Fe2+ (R11329, EC 4.99.1.9). Catalysed by protoporphyrin/coproporphyrin ferrochelatase: hemH.
9) Fe-coproporphyrin III => Heme. Reaction R11522.

## Cobalamin biosynthesis, aerobic, uroporphyrinogen III => precorrin 2 => cobyrinate a,c-diamide (module M00925, partly present)
1) Uroporphyrinogen III => Precorrin 2. Reaction R03194 (cysG), as in step 1 of module M00924.
2) Precorrin 2 => Precorrin 3A. S-Adenosyl-L-methionine + Precorrin 2 <=> S-Adenosyl-L-homocysteine + Precorrin 3A + H+ (R03948, EC 2.1.1.130). Catalysed by precorrin-2/cobalt-factor-2 C20-methyltransferase: cbiL.
3) Precorrin 3A => Precorrin 3B. Reaction R05217.
4) Precorrin 3B => Precorrin 4. Reaction R05180.
5) Precorrin 4 => Precorrin 5. S-Adenosyl-L-methionine + Precorrin 4 <=> S-Adenosyl-L-homocysteine + Precorrin 5 (R05181, EC 2.1.1.133). Catalysed by precorrin-4/cobalt-precorrin-4 C11-methyltransferase: cbiF.
6) Precorrin 5 => Precorrin 6X. Reaction R05219.
7) Precorrin 6X => Precorrin 6Y. Precorrin 6Y + NADP+ <=> Precorrin 6X + NADPH + H+ (R05150, EC 1.3.1.54). Catalysed by precorrin-6A/cobalt-precorrin-6A reductase: cbiJ.
8) Precorrin 6Y => Precorrin 8X. 2 S-Adenosyl-L-methionine + Precorrin 6Y <=> 2 S-Adenosyl-L-homocysteine + Precorrin 8X + CO2 (R05149, EC 2.1.1.132). Catalysed by precorrin-6B C5,15-methyltransferase / cobalt-precorrin-6B C5,C15-methyltransferase: cbiET.
9) Precorrin 8X <=> Hydrogenobyrinate (R05177, EC 5.4.99.61). Catalysed by precorrin-8X/cobalt-precorrin-8 methylmutase: cbiC.
10) Hydrogenobyrinate => Hydrogenobyrinate a,c diamide. Hydrogenobyrinate + 2 L-Glutamine + 2 ATP + 2 H2O <=> Hydrogenobyrinate a,c diamide + 2 Orthophosphate + 2 L-Glutamate + 2 ADP (R05224, EC 6.3.5.9). Catalysed by cobyrinic acid a,c-diamide synthase: cbiA.
11) Hydrogenobyrinate a,c diamide => Cob(II)yrinate a,c diamide. Reaction R05227.

## Riboflavin biosynthesis, plants and bacteria, GTP => riboflavin/FMN/FAD (module M00125, partly present)
1) GTP => 2,5-Diamino-6-(5-phospho-D-ribosylamino)pyrimidin-4(3H)-one. GTP + 4 H2O <=> Formate + 2,5-Diamino-6-(5-phospho-D-ribosylamino)pyrimidin-4(3H)-one + 2 Orthophosphate (R00425, EC 3.5.4.25). Catalysed by GTP cyclohydrolase II: ribBA_2 (KAI36_04629); 3,4-dihydroxy 2-butanone 4-phosphate synthase / GTP cyclohydrolase II: ribBA_1 (KAI36_03143).
2) 2,5-Diamino-6-(5-phospho-D-ribosylamino)pyrimidin-4(3H)-one => 5-Amino-6-(5'-phosphoribosylamino)uracil. 2,5-Diamino-6-(5-phospho-D-ribosylamino)pyrimidin-4(3H)-one + H2O <=> 5-Amino-6-(5'-phosphoribosylamino)uracil + Ammonia (R03459, EC 3.5.4.26). Catalysed by diaminohydroxyphosphoribosylaminopyrimidine deaminase / 5-amino-6-(5-phosphoribosylamino)uracil reductase: ribD (KAI36_04628).
3) 5-Amino-6-(5'-phosphoribosylamino)uracil => 5-Amino-6-(5'-phospho-D-ribitylamino)uracil. 5-Amino-6-(5'-phospho-D-ribitylamino)uracil + NADP+ <=> 5-Amino-6-(5'-phosphoribosylamino)uracil + NADPH + H+ (R03458, EC 1.1.1.193). Catalysed by diaminohydroxyphosphoribosylaminopyrimidine deaminase / 5-amino-6-(5-phosphoribosylamino)uracil reductase: ribD.
4) 5-Amino-6-(5'-phospho-D-ribitylamino)uracil => 5-Amino-6-(1-D-ribitylamino)uracil. Reaction R07280.
5) New starting compound: D-Ribulose 5-phosphate => L-3,4-Dihydroxybutan-2-one 4-phosphate. D-Ribulose 5-phosphate <=> L-3,4-Dihydroxybutan-2-one 4-phosphate + Formate (R07281, EC 4.1.99.12). Catalysed by 3,4-dihydroxy 2-butanone 4-phosphate synthase / GTP cyclohydrolase II: ribBA_1.
6) 5-Amino-6-(1-D-ribitylamino)uracil + L-3,4-Dihydroxybutan-2-one 4-phosphate => 6,7-Dimethyl-8-(D-ribityl)lumazine. 5-Amino-6-(1-D-ribitylamino)uracil + L-3,4-Dihydroxybutan-2-one 4-phosphate <=> 6,7-Dimethyl-8-(D-ribityl)lumazine + 2 H2O + Orthophosphate (R04457, EC 2.5.1.78). Catalysed by 6,7-dimethyl-8-ribityllumazine synthase: ribH (KAI36_03142).
7) 6,7-Dimethyl-8-(D-ribityl)lumazine => Riboflavin. 2 6,7-Dimethyl-8-(D-ribityl)lumazine <=> Riboflavin + 5-Amino-6-(1-D-ribitylamino)uracil (R00066, EC 2.5.1.9). Catalysed by riboflavin synthase: ribE (KAI36_03144).
8) Riboflavin => FMN. Reaction R00549.
9) FMN => FAD. Reaction R00161.

## Tetrahydrofolate biosynthesis, mediated by ribA and trpF, GTP => THF (module M00840, partly present)
1) GTP => 2,5-Diamino-6-(5-phospho-D-ribosylamino)pyrimidin-4(3H)-one. Reaction R00425 (ribBA_2, ribBA_1), as in step 1 of module M00125.
2) 2,5-Diamino-6-(5-phospho-D-ribosylamino)pyrimidin-4(3H)-one => Dihydroneopterin phosphate. Reaction R11072.
3) Dihydroneopterin phosphate => 7,8-Dihydroneopterin. Reaction R04621.
4) 7,8-Dihydroneopterin => 6-(Hydroxymethyl)-7,8-dihydropterin. 7,8-Dihydroneopterin <=> Glycolaldehyde + 6-(Hydroxymethyl)-7,8-dihydropterin (R03504, EC 4.1.2.25). Catalysed by 7,8-dihydroneopterin aldolase/epimerase/oxygenase: folB (KAI36_00069).
5) 6-(Hydroxymethyl)-7,8-dihydropterin => 6-Hydroxymethyl-7,8-dihydropterin diphosphate. Reaction R03503.
6) From the product of step 4: 6-(Hydroxymethyl)-7,8-dihydropterin => Dihydropteroate. 6-(Hydroxymethyl)-7,8-dihydropterin + 4-Aminobenzoate <=> Dihydropteroate + H2O (R03066, EC 2.5.1.15). Catalysed by dihydropteroate synthase: folP (KAI36_00068).
7) From the product of step 5: 6-Hydroxymethyl-7,8-dihydropterin diphosphate => Dihydropteroate. 6-Hydroxymethyl-7,8-dihydropterin diphosphate + 4-Aminobenzoate <=> Diphosphate + Dihydropteroate (R03067, EC 2.5.1.15). Catalysed by dihydropteroate synthase: folP.
8) Dihydropteroate => Dihydrofolate. Reaction R02237.
9) Dihydrofolate <=> Tetrahydrofolate. Tetrahydrofolate + NAD+ <=> Dihydrofolate + NADH + H+ (R00936, EC 1.5.1.3). Catalysed by dihydrofolate reductase: dfrA (KAI36_02883). Alternatively: Tetrahydrofolate + NADP+ <=> Dihydrofolate + NADPH + H+ (R00939, EC 1.5.1.3). Catalysed by dihydrofolate reductase: dfrA.

## Menaquinone biosynthesis, futalosine pathway (module M00930, partly present)
1) Chorismate => 3-[(1-Carboxyvinyl)oxy]benzoate. Chorismate <=> 3-[(1-Carboxyvinyl)oxy]benzoate + H2O (R10666, EC 4.2.1.151). Catalysed by chorismate dehydratase: mqnA (KAI36_03098).
2) 3-[(1-Carboxyvinyl)oxy]benzoate => 6-Amino-6-deoxyfutalosine. S-Adenosyl-L-methionine + 3-[(1-Carboxyvinyl)oxy]benzoate + H2O <=> 6-Amino-6-deoxyfutalosine + L-Methionine + HCO3- (R10667, EC 2.5.1.120). Catalysed by aminodeoxyfutalosine synthase: mqnE (KAI36_04339).
3) 6-Amino-6-deoxyfutalosine => Futalosine. Reaction R10695.
4) Futalosine => Dehypoxanthine futalosine. Futalosine + H2O <=> Dehypoxanthine futalosine + Hypoxanthine (R08587, EC 3.2.2.26). Catalysed by futalosine hydrolase: mqnB (KAI36_04323).
5) Dehypoxanthine futalosine => Cyclic dehypoxanthine futalosine. Dehypoxanthine futalosine + S-Adenosyl-L-methionine <=> Cyclic dehypoxanthine futalosine + 5'-Deoxyadenosine + L-Methionine (R08588, EC 1.21.98.1). Catalysed by cyclic dehypoxanthinyl futalosine synthase: mqnC (KAI36_01512).
6) Cyclic dehypoxanthine futalosine => 1,4-Dihydroxy-6-naphthoate. Cyclic dehypoxanthine futalosine <=> 1,4-Dihydroxy-6-naphthoate + Glycerone (R08589, EC 4.1.99.29). Catalysed by 5,8-dihydroxy-2-naphthoate synthase: mqnD (KAI36_04324).

## NAD biosynthesis, aspartate => quinolinate => NAD (module M00115, partly present)
1) L-Aspartate => Iminoaspartate. Reaction R00481 or R07410 or R07407.
2) Iminoaspartate => Quinolinate. Quinolinate + 2 H2O + Orthophosphate <=> Iminoaspartate + Glycerone phosphate (R04292, EC 2.5.1.72). Catalysed by quinolinate synthase: nadA (KAI36_02342).
3) Quinolinate => Nicotinate D-ribonucleotide. Nicotinate D-ribonucleotide + Diphosphate + CO2 <=> Quinolinate + 5-Phospho-alpha-D-ribose 1-diphosphate (R03348, EC 2.4.2.19). Catalysed by nicotinate-nucleotide pyrophosphorylase (carboxylating): nadC (KAI36_00060).
4) Nicotinate D-ribonucleotide => Deamino-NAD+. ATP + Nicotinate D-ribonucleotide <=> Diphosphate + Deamino-NAD+ (R03005, EC 2.7.7.18). Catalysed by nicotinate-nucleotide adenylyltransferase: nadD (KAI36_03649).
5) Deamino-NAD+ => NAD+. ATP + Deamino-NAD+ + Ammonia <=> AMP + Diphosphate + NAD+ (R00189, EC 6.3.1.5). Catalysed by NAD+ synthase: nadE (KAI36_00722).

## Pantothenate biosynthesis, valine/L-aspartate => pantothenate (module M00119, partly present)
1) L-Valine <=> 3-Methyl-2-oxobutanoic acid. L-Valine + 2-Oxoglutarate <=> 3-Methyl-2-oxobutanoic acid + L-Glutamate (R01214, EC 2.6.1.42). Catalysed by branched-chain amino acid aminotransferase: ilvE_2 (KAI36_04078).
2) 3-Methyl-2-oxobutanoic acid => 2-Dehydropantoate. 5,10-Methylenetetrahydrofolate + 3-Methyl-2-oxobutanoic acid + H2O <=> Tetrahydrofolate + 2-Dehydropantoate (R01226, EC 2.1.2.11). Catalysed by 3-methyl-2-oxobutanoate hydroxymethyltransferase: panB_1 (KAI36_00660), panB_2 (KAI36_02401), panB_3 (KAI36_03064).
3) 2-Dehydropantoate => (R)-Pantoate. Reaction R02472.
4) New starting compound: L-Aspartate => beta-Alanine. L-Aspartate <=> beta-Alanine + CO2 (R00489, EC 4.1.1.11). Catalysed by aspartate 1-decarboxylase: panD (KAI36_03062).
5) (R)-Pantoate + beta-Alanine => Pantothenate. ATP + (R)-Pantoate + beta-Alanine <=> AMP + Diphosphate + Pantothenate (R02473, EC 6.3.2.1). Catalysed by pantoate--beta-alanine ligase: panC (KAI36_03063).

## Further reactions
  Malonyl-[acp] methyl ester => 3-Ketoglutaryl-[acp] methyl ester. Malonyl-[acp] methyl ester + Malonyl-[acyl-carrier protein] <=> 3-Ketoglutaryl-[acp] methyl ester + CO2 + Acyl-carrier protein (R10115, EC 2.3.1.179). Catalysed by 3-oxoacyl-[acyl-carrier-protein] synthase II: fabF_1 (KAI36_00081), fabF_2 (KAI36_01876), fabF_3 (KAI36_01993).
  Enoylglutaryl-[acp] methyl ester => Glutaryl-[acp] methyl ester. Enoylglutaryl-[acp] methyl ester + NADPH + H+ <=> Glutaryl-[acp] methyl ester + NADP+ (R10118, EC 1.3.1.10). Catalysed by enoyl-[acyl-carrier protein] reductase I: fabI (KAI36_00077).
  Glutaryl-[acp] methyl ester => 3-Ketopimeloyl-[acp] methyl ester. Glutaryl-[acp] methyl ester + Malonyl-[acyl-carrier protein] <=> 3-Ketopimeloyl-[acp] methyl ester + CO2 + Acyl-carrier protein (R10119, EC 2.3.1.179). Catalysed by 3-oxoacyl-[acyl-carrier-protein] synthase II: fabF_1, fabF_2, fabF_3.
  Enoylpimeloyl-[acp] methyl ester => Pimeloyl-[acyl-carrier protein] methyl ester. Enoylpimeloyl-[acp] methyl ester + NADPH + H+ <=> Pimeloyl-[acyl-carrier protein] methyl ester + NADP+ (R10122, EC 1.3.1.10). Catalysed by enoyl-[acyl-carrier protein] reductase I: fabI.
  Adenylyl-[sulfur-carrier protein] => Thiocarboxy-[sulfur-carrier protein]. [Enzyme]-S-sulfanylcysteine + Adenylyl-[sulfur-carrier protein] + Reduced acceptor <=> AMP + Thiocarboxy-[sulfur-carrier protein] + [Enzyme]-cysteine + Acceptor (R07461, EC 2.8.1.4). Catalysed by tRNA uracil 4-sulfurtransferase: thiI (KAI36_03566).
  L-Tyrosine => Iminoglycine. L-Tyrosine + S-Adenosyl-L-methionine + Reduced acceptor <=> Iminoglycine + 4-Cresol + 5'-Deoxyadenosine + L-Methionine + Acceptor (R10246, EC 4.1.99.19). Catalysed by 2-iminoacetate synthase: bioB_2 (KAI36_03023).
  1-Deoxy-D-xylulose 5-phosphate + Iminoglycine + Thiocarboxy-[sulfur-carrier protein] => 2-[(2R,5Z)-2-Carboxy-4-methylthiazol-5(2H)-ylidene]ethyl phosphate. 1-Deoxy-D-xylulose 5-phosphate + Iminoglycine + Thiocarboxy-[sulfur-carrier protein] <=> 2-[(2R,5Z)-2-Carboxy-4-methylthiazol-5(2H)-ylidene]ethyl phosphate + Sulfur-carrier protein + 2 H2O (R10247, EC 2.8.1.10). Catalysed by thiazole synthase: thiG (KAI36_02895).
  Aminoimidazole ribotide => 4-Amino-2-methyl-5-(phosphooxymethyl)pyrimidine. Aminoimidazole ribotide + S-Adenosyl-L-methionine <=> 4-Amino-2-methyl-5-(phosphooxymethyl)pyrimidine + 5'-Deoxyadenosine + L-Methionine + Formate + CO (R03472, EC 4.1.99.17). Catalysed by phosphomethylpyrimidine synthase: thiC (KAI36_00746).
  4-Hydroxybenzoate + all-trans-Polyprenyl diphosphate => 4-Hydroxy-3-polyprenylbenzoate. all-trans-Polyprenyl diphosphate + 4-Hydroxybenzoate <=> 4-Hydroxy-3-polyprenylbenzoate + Diphosphate (R05000, EC 2.5.1.39). Catalysed by 4-hydroxybenzoate polyprenyltransferase: plqA (KAI36_03100).
  4-Hydroxy-3-polyprenylbenzoate => 2-Polyprenylphenol. 2-Polyprenylphenol + CO2 <=> 4-Hydroxy-3-polyprenylbenzoate (R04985, EC 4.1.1.98). Catalysed by flavin prenyltransferase: bsdB (KAI36_00395), ubiX (KAI36_03099).
  Glycine => Iminoglycine. Glycine + Oxygen <=> Iminoglycine + Hydrogen peroxide (R07463, EC 1.4.3.19). Catalysed by glycine oxidase: thiO_2 (KAI36_02897).
  D-Glucose 1-phosphate => UDP-glucose. UTP + D-Glucose 1-phosphate <=> Diphosphate + UDP-glucose (R00289, EC 2.7.7.9). Catalysed by UTP--glucose-1-phosphate uridylyltransferase: gtaB_1 (KAI36_00335), gtaB_2 (KAI36_01197), gtaB_3 (KAI36_04815).
  UDP-glucose => UDP-glucuronate. UDP-glucose + H2O + 2 NAD+ <=> UDP-glucuronate + 2 NADH + 2 H+ (R00286, EC 1.1.1.22). Catalysed by UDPglucose 6-dehydrogenase: tuaD_1 (KAI36_01208), tuaD_2 (KAI36_01224).
  2-Oxo-3-hydroxy-4-phosphobutanoate <=> O-Phospho-4-hydroxy-L-threonine. O-Phospho-4-hydroxy-L-threonine + 2-Oxoglutarate <=> 2-Oxo-3-hydroxy-4-phosphobutanoate + L-Glutamate (R05085, EC 2.6.1.52). Catalysed by phosphoserine aminotransferase: serC (KAI36_01526).
  Pantetheine 4'-phosphate => Dephospho-CoA. ATP + Pantetheine 4'-phosphate <=> Diphosphate + Dephospho-CoA (R03035, EC 2.7.7.3). Catalysed by pantetheine-phosphate adenylyltransferase: coaD (KAI36_01982).
  Thiamine => Thiamin diphosphate. ATP + Thiamine <=> AMP + Thiamin diphosphate (R00619, EC 2.7.6.2). Catalysed by thiamine pyrophosphokinase: thiN (KAI36_02891).
  Dethiobiotin => Biotin. Dethiobiotin + Sulfur donor + 2 S-Adenosyl-L-methionine + 2 e- + 2 H+ <=> Biotin + 2 L-Methionine + 2 5'-Deoxyadenosine (R01078, EC 2.8.1.6). Catalysed by biotin synthase: bioB_1 (KAI36_02789), KAI36_03024.
  Pantothenate => D-4'-Phosphopantothenate. ATP + Pantothenate <=> ADP + D-4'-Phosphopantothenate (R03018, EC 2.7.1.33). Catalysed by type III pantothenate kinase: coaX (KAI36_00061).
  GTP => (8S)-3',8-Cyclo-7,8-dihydroguanosine 5'-triphosphate. GTP + S-Adenosyl-L-methionine + Reduced acceptor <=> (8S)-3',8-Cyclo-7,8-dihydroguanosine 5'-triphosphate + 5'-Deoxyadenosine + L-Methionine + Acceptor (R09394, EC 4.1.99.22). Catalysed by GTP 3',8-cyclase: moaA_4 (KAI36_03696), moaA_5 (KAI36_03798).
  (8S)-3',8-Cyclo-7,8-dihydroguanosine 5'-triphosphate => Precursor Z. (8S)-3',8-Cyclo-7,8-dihydroguanosine 5'-triphosphate + H2O <=> Precursor Z + Diphosphate (R11372, EC 4.6.1.17). Catalysed by cyclic pyranopterin monophosphate synthase: moaC (KAI36_01258).
  Molybdopterin => Adenylated molybdopterin. ATP + Molybdopterin <=> Diphosphate + Adenylated molybdopterin (R09726, EC 2.7.7.75). Catalysed by molybdopterin adenylyltransferase: moaB (KAI36_02117).
  3-Aminopropanal => beta-Alanine. 3-Aminopropanal + NAD+ + H2O <=> beta-Alanine + NADH + H+ (R00904, EC 1.2.1.3). Catalysed by aldehyde dehydrogenase (NAD+): betB (KAI36_00079).
  Fe-coproporphyrin III => Heme. Fe-coproporphyrin III + 2 S-Adenosyl-L-methionine <=> Heme + 2 CO2 + 2 5'-Deoxyadenosine + 2 L-Methionine (R12002, EC 1.3.98.6). Catalysed by AdoMet-dependent heme synthase: mftC (KAI36_03815).
  D-Ribose 5-phosphate + D-Glyceraldehyde 3-phosphate + L-Glutamine => Pyridoxal phosphate. D-Ribose 5-phosphate + D-Glyceraldehyde 3-phosphate + L-Glutamine <=> Pyridoxal phosphate + L-Glutamate + 3 H2O + Orthophosphate (R10089, EC 4.3.3.6). Catalysed by pyridoxal 5'-phosphate synthase pdxS subunit: pdxS (KAI36_00090); pyridoxal 5'-phosphate synthase pdxT subunit: pdxT (KAI36_00091).
  4-Amino-4-deoxychorismate => 4-Aminobenzoate. 4-Amino-4-deoxychorismate <=> 4-Aminobenzoate + Pyruvate (R05553, EC 4.1.3.38). Catalysed by 4-amino-4-deoxychorismate lyase: ilvE_1 (KAI36_00067).
  Phylloquinone => Phylloquinol. Phylloquinone + NADH + H+ <=> Phylloquinol + NAD+ (R03816, EC 1.6.5.2). Catalysed by NAD(P)H dehydrogenase (quinone): KAI36_00206, azoR_1 (KAI36_00692), azoR_2 (KAI36_01968), azoR_3 (KAI36_03906); NAD(P)H dehydrogenase (quinone): pnpB (KAI36_04549); NAD(P)H dehydrogenase (quinone): qorB_1 (KAI36_05302), qorB_2 (KAI36_05310), KAI36_05350.
  Heme => Heme O. Heme + H2O + trans,trans-Farnesyl diphosphate <=> Heme O + Diphosphate (R07411, EC 2.5.1.141). Catalysed by heme o synthase: ctaB1 (KAI36_04361).
  GTP => 7,8-Dihydroneopterin 3'-triphosphate. GTP + H2O <=> 7,8-Dihydroneopterin 3'-triphosphate + Formate (R00424, EC 3.5.4.16). Catalysed by GTP cyclohydrolase IA: folE (KAI36_00741).
  Menaquinone => Menaquinol. Menaquinone + H+ + NADH <=> Menaquinol + NAD+ (R02964, EC 1.6.5.2). Catalysed by NAD(P)H dehydrogenase (quinone): KAI36_00206, azoR_1, azoR_2, azoR_3; NAD(P)H dehydrogenase (quinone): pnpB; NAD(P)H dehydrogenase (quinone): qorB_1, qorB_2, KAI36_05350.
  NAD+ => NADP+. ATP + NAD+ <=> ADP + NADP+ (R00104, EC 2.7.1.23). Catalysed by NAD+ kinase: ppnKA (KAI36_04376).
  Dihydrofolate <=> Folate. Dihydrofolate + NAD+ <=> Folate + NADH + H+ (R02235, EC 1.5.1.3). Catalysed by dihydrofolate reductase: dfrA.
  Folate => Tetrahydrofolate. Tetrahydrofolate + 2 NAD+ <=> Folate + 2 NADH + 2 H+ (R00937, EC 1.5.1.3). Catalysed by dihydrofolate reductase: dfrA.
  Folate => Tetrahydrofolate. Tetrahydrofolate + 2 NADP+ <=> Folate + 2 NADPH + 2 H+ (R00940, EC 1.5.1.3). Catalysed by dihydrofolate reductase: dfrA.
  Dihydrofolate <=> Folate. Dihydrofolate + NADP+ <=> Folate + NADPH + H+ (R02236, EC 1.5.1.3). Catalysed by dihydrofolate reductase: dfrA.
  5-(2-Hydroxyethyl)-4-methylthiazole => 4-Methyl-5-(2-phosphooxyethyl)thiazole. ATP + 5-(2-Hydroxyethyl)-4-methylthiazole <=> ADP + 4-Methyl-5-(2-phosphooxyethyl)thiazole (R04448, EC 2.7.1.50). Catalysed by hydroxyethylthiazole kinase: thiM (KAI36_04164).
  Enzyme N6-(dihydrolipoyl)lysine <=> Enzyme N6-(lipoyl)lysine. Enzyme N6-(dihydrolipoyl)lysine + NAD+ <=> Enzyme N6-(lipoyl)lysine + NADH + H+ (R07618, EC 1.8.1.4). Catalysed by dihydrolipoyl dehydrogenase: pdhD_1 (KAI36_01730), pdhD_2 (KAI36_02885), lpd (KAI36_03174).
  Pyridoxal <=> Pyridoxal phosphate. ATP + Pyridoxal <=> ADP + Pyridoxal phosphate (R00174, EC 2.7.1.35). Catalysed by pyridoxine kinase: pdxK (KAI36_04603).
  L-Methionine => S-Adenosyl-L-methionine. Orthophosphate + Diphosphate + S-Adenosyl-L-methionine <=> ATP + L-Methionine + H2O (R00177, EC 2.5.1.6). Catalysed by S-adenosylmethionine synthetase: metK (KAI36_04894).
  Nicotinate => Nicotinate D-ribonucleotide. Nicotinate D-ribonucleotide + Diphosphate + ADP + Orthophosphate <=> Nicotinate + 5-Phospho-alpha-D-ribose 1-diphosphate + ATP + H2O + H+ (R01724, EC 6.3.4.21). Catalysed by nicotinate phosphoribosyltransferase: pncB2 (KAI36_02116).
  Cob(I)alamin => Cobamide coenzyme. ATP + Cob(I)alamin <=> Triphosphate + Cobamide coenzyme (R01492, EC 2.5.1.17). Catalysed by cob(I)alamin adenosyltransferase: yvqK.
  Pyridoxine <=> Pyridoxine phosphate. ATP + Pyridoxine <=> ADP + Pyridoxine phosphate (R01909, EC 2.7.1.35). Catalysed by pyridoxine kinase: pdxK.
  L-Cysteine => [Enzyme]-S-sulfanylcysteine. [Enzyme]-cysteine + L-Cysteine <=> [Enzyme]-S-sulfanylcysteine + L-Alanine (R07460, EC 2.8.1.7). Catalysed by cysteine desulfurase: nifS (KAI36_02341), iscS_1 (KAI36_03567), iscS_2 (KAI36_04022).
  Octanoic acid => [Lipoyl-carrier protein E2]-N6-octanoyl-L-lysine. ATP + Octanoic acid + Lipoyl-carrier protein E2 <=> [Lipoyl-carrier protein E2]-N6-octanoyl-L-lysine + AMP + Diphosphate (R12429, EC 6.3.1.20). Catalysed by lipoate---protein ligase: lplJ (KAI36_01378).
  7,8-Dihydrobiopterin => Tetrahydrobiopterin. Tetrahydrobiopterin + NADP+ <=> 7,8-Dihydrobiopterin + NADPH + H+ (R11765, EC 1.5.1.3). Catalysed by dihydrofolate reductase: dfrA.

## Modules complete in this genome
  Adenine ribonucleotide biosynthesis, IMP => ADP,ATP (M00049)
  Pyrimidine ribonucleotide biosynthesis, UMP => UDP/UTP,CDP/CTP (M00052)
  C1-unit interconversion, prokaryotes (M00140)
  Coenzyme A biosynthesis, pantothenate => CoA (M00120)
  Heme biosynthesis, plants and bacteria, glutamate => heme (M00121)
  Lipoic acid biosynthesis, plants and bacteria, octanoyl-ACP => dihydrolipoyl-E2/H (M00881)
  Pyridoxal phosphate biosynthesis, R5P + glyceraldehyde-3P + glutamine => pyridoxal-P (M00916)
